One subsystem of Methanosarcina_barkeri_str__Fusaro_SEED_model (Waschina/gapseqEval), a genome-scale metabolic model of Methanosarcina barkeri: 7 reactions and 9 genes.
The model file names no subsystems; reactions are grouped by the subsystem or pathway that their identifiers have in BiGG, VMH, KEGG or MetaCyc, so a group may be only a fragment of its pathway.

1. UDP-N-acetylmuramate:NADP+ oxidoreductase, EC 1.1.1.158, 1.3.1.98
   NADP + UDP-MurNAc <-> NADPH + H+ + UDP-N-acetylglucosamine enolpyruvate  (cytosol_0)
   Genes: fig|269797.17.peg.50

2. Phosphoenolpyruvate UDP N acetyl D glucosamine 1 carboxyvinyl transferase, EC 2.5.1.7
   UDP-N-acetylglucosamine + Phosphoenolpyruvate <-> Phosphate + UDP-N-acetylglucosamine enolpyruvate  (cytosol_0)
   Genes: fig|269797.17.peg.49

3. UTP beta L arabinose 1 phosphate uridylyltransferase, EC 2.7.7.64
   UTP + beta-L-Arabinose 1-phosphate <-> PPi + UDP-L-arabinose  (cytosol_0)
   Genes: fig|269797.17.peg.4080

4. Acetyl-CoA:D-glucosamine-1-phosphate N-acetyltransferase, EC 2.3.1.157
   Acetyl-CoA + D-Glucosamine1-phosphate -> CoA + H+ + N-Acetyl-D-glucosamine1-phosphate  (cytosol_0)
   Genes: fig|269797.17.peg.2390 and fig|269797.17.peg.2390

5. UTP:N-acetyl-alpha-D-glucosamine-1-phosphate uridylyltransferase, EC 2.7.7.23
   UTP + N-Acetyl-D-glucosamine1-phosphate <-> PPi + UDP-N-acetylglucosamine  (cytosol_0)
   Genes: fig|269797.17.peg.2390 and fig|269797.17.peg.2390

6. UDP-N-acetyl-D-glucosamine 4-epimerase, EC 5.1.3.2, 5.1.3.7
   UDP-N-acetylglucosamine <-> UDP-N-acetyl-D-galactosamine  (cytosol_0)
   Genes: fig|269797.17.peg.1328 or fig|269797.17.peg.48 or fig|269797.17.peg.1353 or fig|269797.17.peg.65

7. D-Glucosamine 1-phosphate 1,6-phosphomutase, EC 5.4.2.10
   D-Glucosamine1-phosphate <-> D-Glucosamine phosphate  (cytosol_0)
   Genes: fig|269797.17.peg.2391

Genes: fig|269797.17.peg.1328, fig|269797.17.peg.48, fig|269797.17.peg.1353, fig|269797.17.peg.65, fig|269797.17.peg.50, fig|269797.17.peg.49, fig|269797.17.peg.4080, fig|269797.17.peg.2390, fig|269797.17.peg.2391

Subsystem: Amino sugar and nucleotide sugar metabolism